AGORA2 Streptococcus sanguinis SK1058: Lysine metabolism
Organism: Streptococcus sanguinis SK1058
11 reactions and 13 genes.

1. Lysine biosynthesis AAA pathway 2/AcetylCoA to Lysine
   N2-Acetyl-L-aminoadipyl-delta-phosphate + NADPH => N2-Acetyl-L-aminoadipate semialdehyde + NADP+ + phosphate  (cytosol)
   Genes: DQM63_RS05785 or HMPREF9395_RS05520

2. N2-(D-1-carboxylethyl)-L-lysine:NADP+ oxidoreductase (L-lysine-forming)
   H2O + Lysopine + NADP+ <=> H+ + L-lysine + NADPH + Pyruvate  (cytosol)
   Genes: HMPREF9395_RS05005 or WP_032915471.1

3. lysine decarboxylase, EC 4.1.1.18
   H+ + L-lysine => 1,5-Diaminopentane + CO2  (cytosol)
   Genes: WP_032915547.1 or WP_004192646.1

4. 4-hydroxy-tetrahydrodipicolinate synthase
   L-Aspartate 4-semialdehyde + Pyruvate <=> 4-hydroxy-tetrahydrodipicolinate + H2O + H+  (cytosol)
   Genes: 888822.3.1164.peg or 888822.3.263.peg

5. 4-hydroxy-tetrahydrodipicolinate reductase
   4-hydroxy-tetrahydrodipicolinate + H+ + NADH <=> H2O + NAD+ + 2,3,4,5-Tetrahydrodipicolinate  (cytosol)
   Genes: 888822.3.1255.peg

6. L,L-diaminopimelate aminotransferase (irreversible)
   L-glutamate + H2O + H+ + 2,3,4,5-Tetrahydrodipicolinate => LL-2,6-Diaminoheptanedioate + 2-Oxoglutarate  (cytosol)
   Genes: 888822.3.2125.peg

7. Acetyl-L,L-diaminopimelate aminotransferase, EC 2.6.1.-
   2-Oxoglutarate + N6-Acetyl-LL-2,6-diaminoheptanedioate <=> N Acetyl L 2 amino 6 oxopimelate + L-glutamate  (cytosol)
   Genes: 888822.3.2124.peg

8. 2,3,4,5-Tetrahydrodipicolinate conversion to L-2-Amino-6-oxopimelate (spontaneous)
   H2O + H+ + 2,3,4,5-Tetrahydrodipicolinate => L-2-Amino-6-oxopimelate  (cytosol)

9. 2,3,4,5-Tetrahydrodipicolinate:NAD+ oxidoreductase
   NAD+ + 2,3,4,5-Tetrahydrodipicolinate <=> 2,3-Dihydrodipicolinate + H+ + NADH  (cytosol)
   Genes: WP_032915527.1

10. dihydrodipicolinate reductase (NADPH), EC 1.3.1.26
   2,3-Dihydrodipicolinate + H+ + NADPH => NADP+ + 2,3,4,5-Tetrahydrodipicolinate  (cytosol)
   Genes: WP_032915527.1

11. N-acetyl-L,L-diaminopimelate deacetylase irreversible
   H2O + N6-Acetyl-LL-2,6-diaminoheptanedioate => LL-2,6-Diaminoheptanedioate + Acetate  (cytosol)
   Genes: HMPREF9395_RS00855